2 methylcitrate cycle in Ralstonia pseudosolanacearum GMI1000
Subsystem of Ralstonia solanacearum GMI1000 iRP1476 (SysBioInra/RBApy), a genome-scale metabolic model of Ralstonia pseudosolanacearum GMI1000. It holds 6 reactions and 5 genes.

- H2O + Propanoyl_CoA + Oxaloacetate -> 2_Methylcitrate + Coenzyme_A + proton H in the cytoplasm. 2 methylcitrate synthase (EC 2.3.3.5), encoded by RSp0121.
- 2_Methylcitrate -> cis 2 Methylaconitate + H2O in the cytoplasm. 2 methylcitrate dehydratase (EC 4.2.1.79), encoded by RSc2002.
- cis 2 Methylaconitate + H2O <-> methylisocitrate in the cytoplasm. 2 methylisocitrate dehydratase (EC 4.2.1.99), encoded by RSp0332.
- methylisocitrate <-> Pyruvate + Succinate in the cytoplasm. methylisocitrate_lyase (EC 4.1.3.30), encoded by RSc2000.
- proton H + AMP + Propanoyl_CoA <-> Coenzyme_A + propionyl_adenylate in the cytoplasm. propionyl CoA synthetase (EC 6.2.1.17), encoded by RSc1518.
- Diphosphate + propionyl_adenylate <-> ATP + Propionate n C3 0 + proton H in the cytoplasm. propionyl CoA synthetase (EC 6.2.1.17), encoded by RSc1518.